One subsystem of 1951976.0 (lanl/friendlyNets), a genome-scale metabolic model of Lachnospiraceae bacterium UBA1683: 13 reactions and 21 genes.
The model file names no subsystems; reactions are grouped by the subsystem or pathway that their identifiers have in BiGG, VMH, KEGG or MetaCyc, so a group may be only a fragment of its pathway.

1. Carbon-dioxide:ammonia ligase (ADP-forming,carbamate-phosphorylating), EC 6.3.4.16, 6.3.4.16-
   H2O + 2 ATP + CO2 + NH3 → Carbamoylphosphate + 2 ADP + Phosphate + 3 H+  (cytosol)
   Genes: MCX4267354.1

2. L-aspartate:L-glutamine amido-ligase (AMP-forming), EC 6.3.5.4
   L-Glutamine + H2O + ATP + L-Aspartate → L-Asparagine + PPi + AMP + L-Glutamate + 2 H+  (cytosol)
   Genes: MCX4269329.1

3. L-glutamine:D-fructose-6-phosphate isomerase (deaminating), EC 2.6.1.16
   L-Glutamine + D-fructose-6-phosphate ⇌ L-Glutamate + D-Glucosamine phosphate  (cytosol)
   Genes: MCX4269498.1

4. L-Glutamate:ammonia ligase (ADP-forming), EC 6.3.1.2
   ATP + NH3 + L-Glutamate → ADP + Phosphate + L-Glutamine + H+  (cytosol)
   Genes: MCX4268760.1 or MCX4267506.1

5. L-Glutamine amidohydrolase, EC 3.5.1.2, 3.5.1.38, 6.3.5.4
   H2O + L-Glutamine → NH3 + L-Glutamate  (cytosol)
   Genes: MCX4268961.1 or MCX4267440.1 or MCX4269418.1 or MCX4269417.1

6. L-Glutamate:NADP+ oxidoreductase (deaminating), EC 1.4.1.3, 1.4.1.4
   H2O + NADP + L-Glutamate ⇌ NADPH + NH3 + 2-Oxoglutarate + H+  (cytosol)
   Genes: MCX4267988.1 or MCX4270257.1 or MCX4270258.1

7. L-Aspartate:2-oxoglutarate aminotransferase, EC 2.6.1.1
   2-Oxoglutarate + L-Aspartate ⇌ L-Glutamate + Oxaloacetate  (cytosol)
   Genes: MCX4268098.1 or MCX4268098.1 or MCX4269893.1 or MCX4267928.1

8. L-Glutamate:NADP+ oxidoreductase (transaminating), EC 1.4.1.13
   NADP + 2 L-Glutamate ⇌ NADPH + 2-Oxoglutarate + L-Glutamine + H+  (cytosol)
   Genes: MCX4270258.1 and MCX4270257.1

9. L-Asparagine amidohydrolase, EC 3.5.1.1, 3.5.1.38
   H2O + L-Asparagine → NH3 + L-Aspartate  (cytosol)
   Genes: MCX4267501.1

10. L-Aspartate:ammonia ligase (AMP-forming), EC 6.3.1.1, 6.3.5.4
   ATP + NH3 + L-Aspartate → PPi + AMP + 2 H+ + L-Asparagine  (cytosol)
   Genes: MCX4268908.1

11. aspartate racemase, EC 5.1.1.13
   L-Aspartate ⇌ D-Aspartate  (cytosol)
   Genes: MCX4267523.1

12. L-Citrulline:L-aspartate ligase (AMP-forming), EC 6.3.4.5
   Citrulline + ATP + L-Aspartate → PPi + AMP + 2 H+ + L-Argininosuccinate  (cytosol)
   Genes: MCX4269242.1 or MCX4267189.1

13. 2-(Nomega-L-arginino)succinate arginine-lyase (fumarate-forming), EC 4.3.2.1
   L-Argininosuccinate ⇌ L-Arginine + Fumarate  (cytosol)
   Genes: MCX4268804.1

Subsystem: Alanine, aspartate and glutamate metabolism